AGORA2 Shigella dysenteriae CDC 74 1112: Glyoxylate and dicarboxylate metabolism
Organism: Shigella dysenteriae CDC 74 1112
8 reactions and 16 genes.

1. Formate Dehydrogenase (FDH), EC 1.2.1.2
   Formate + NAD+ -> CO2 + NADH  (cytosol)
   Genes: SDB_RS15490 or SDB_RS0120825 or SDB_RS15485 or SDB_RS19135 or SDB_RS0121195 or SDB_RS14400 or SDB_RS14395 or SDB_RS14390

2. Glyoxylate synthase, reversible (GLXS), EC 2.3.3.9
   CoA + H+ + L-malate <-> Acetyl-CoA + glyoxylate + H2O  (cytosol)
   Genes: 941429.3.501_44.peg

3. glyoxalate carboligase (GLXCL), EC 4.1.1.47
   2 glyoxylate + H+ -> 2-Hydroxy-3-oxopropanoate + CO2  (cytosol)
   Genes: SDB_RS05555

4. hydroxypyruvate isomerase (HPYRI), EC 5.3.1.22
   3-hydroxypyruvate <-> 2-Hydroxy-3-oxopropanoate  (cytosol)
   Genes: SDB_RS03415 or SDB_RS0123675

5. tartronate semialdehyde reductase irreversible (TRSAR)
   2-Hydroxy-3-oxopropanoate + H+ + NADH -> D-glycerate + NAD+  (cytosol)
   Genes: SDB_RS12460

6. tartronate semialdehyde reductase, NADP (TRSARry), EC 1.1.1.60
   2-Hydroxy-3-oxopropanoate + H+ + NADPH <-> D-glycerate + NADP+  (cytosol)
   Genes: SDB_RS12460

7. Phosphoglycolate Phosphatase (PGLYCP), EC 3.1.3.18
   2-phosphonatoglycolate(3-) + H2O -> glycolate + phosphate  (cytosol)
   Genes: SDB_RS12565

8. L(+)-tartrate dehydratase (TARTD), EC 4.2.1.32
   L-tartrate -> H2O + Oxaloacetate  (cytosol)
   Genes: SDB_RS15450 or SDB_RS15455